One subsystem of RBA model of TFA model of The Consensus Genome-Scale Metabolic Model of Yeast (SchubertP/DeleteriousGenes), a genome-scale metabolic model of Saccharomyces cerevisiae S288C: 505 reactions and 32 genes (part 2 of 6).

reaction | equation | compartment | EC | gene rule | PMID
MLCL (2-16:1, 3-16:1, 4-18:1):PC (1-16:1, 2-18:1) acyltransferase, mitochondrial membrane | monolysocardiolipin (2-16:1, 3-16:1, 4-18:1) [mitochondrial membrane] + phosphatidylcholine (1-16:1, 2-18:1) [mitochondrial membrane] + rev efficiency r_2665_enzyme [cytoplasm] <=> cardiolipin (1-18:1, 2-16:1, 3-16:1, 4-18:1) [mitochondrial membrane] + 1-acylglycerophosphocholine (16:1) [mitochondrial membrane] + fwd efficiency r_2665_enzyme [cytoplasm] | several | 2.3.1.23 | TAZ1 [YPR140W] | 22345606
MLCL (2-18:1, 3-16:0, 4-16:1):PC (1-16:1, 2-16:1) acyltransferase, mitochondrial membrane | monolysocardiolipin (2-18:1, 3-16:0, 4-16:1) [mitochondrial membrane] + phosphatidylcholine (1-16:1, 2-16:1) [mitochondrial membrane] + rev efficiency r_2669_enzyme [cytoplasm] <=> cardiolipin (1-16:1, 2-18:1, 3-16:0, 4-16:1) [mitochondrial membrane] + 1-acylglycerophosphocholine (16:1) [mitochondrial membrane] + fwd efficiency r_2669_enzyme [cytoplasm] | several | 2.3.1.23 | TAZ1 [YPR140W] | 22345606
MLCL (2-18:1, 3-16:0, 4-16:1):PC (1-16:1, 2-18:1) acyltransferase, mitochondrial membrane | monolysocardiolipin (2-18:1, 3-16:0, 4-16:1) [mitochondrial membrane] + phosphatidylcholine (1-16:1, 2-18:1) [mitochondrial membrane] + rev efficiency r_2673_enzyme [cytoplasm] <=> 1-acylglycerophosphocholine (16:1) [mitochondrial membrane] + cardiolipin (1-18:1, 2-18:1, 3-16:0, 4-16:1) [mitochondrial membrane] + fwd efficiency r_2673_enzyme [cytoplasm] | several | 2.3.1.23 | TAZ1 [YPR140W] | 22345606
MLCL (2-18:1, 3-16:1, 4-16:1):PC (1-16:1, 2-16:1) acyltransferase, mitochondrial membrane | monolysocardiolipin (2-18:1, 3-16:1, 4-16:1) [mitochondrial membrane] + phosphatidylcholine (1-16:1, 2-16:1) [mitochondrial membrane] + rev efficiency r_2677_enzyme [cytoplasm] <=> cardiolipin (1-16:1, 2-18:1, 3-16:1, 4-16:1) [mitochondrial membrane] + 1-acylglycerophosphocholine (16:1) [mitochondrial membrane] + fwd efficiency r_2677_enzyme [cytoplasm] | several | 2.3.1.23 | TAZ1 [YPR140W] | 22345606
MLCL (2-18:1, 3-16:1, 4-16:1):PC (1-16:1, 2-18:1) acyltransferase, mitochondrial membrane | monolysocardiolipin (2-18:1, 3-16:1, 4-16:1) [mitochondrial membrane] + phosphatidylcholine (1-16:1, 2-18:1) [mitochondrial membrane] + rev efficiency r_2681_enzyme [cytoplasm] <=> 1-acylglycerophosphocholine (16:1) [mitochondrial membrane] + cardiolipin (1-18:1, 2-18:1, 3-16:1, 4-16:1) [mitochondrial membrane] + fwd efficiency r_2681_enzyme [cytoplasm] | several | 2.3.1.23 | TAZ1 [YPR140W] | 22345606
MLCL (2-18:1, 3-18:0, 4-16:1):PC (1-16:1, 2-16:1) acyltransferase, mitochondrial membrane | monolysocardiolipin (2-18:1, 3-18:0, 4-16:1) [mitochondrial membrane] + phosphatidylcholine (1-16:1, 2-16:1) [mitochondrial membrane] + rev efficiency r_2685_enzyme [cytoplasm] <=> cardiolipin (1-16:1, 2-18:1, 3-18:0, 4-16:1) [mitochondrial membrane] + 1-acylglycerophosphocholine (16:1) [mitochondrial membrane] + fwd efficiency r_2685_enzyme [cytoplasm] | several | 2.3.1.23 | TAZ1 [YPR140W] | 22345606
MLCL (2-18:1, 3-18:0, 4-16:1):PC (1-16:1, 2-18:1) acyltransferase, mitochondrial membrane | monolysocardiolipin (2-18:1, 3-18:0, 4-16:1) [mitochondrial membrane] + phosphatidylcholine (1-16:1, 2-18:1) [mitochondrial membrane] + rev efficiency r_2689_enzyme [cytoplasm] <=> 1-acylglycerophosphocholine (16:1) [mitochondrial membrane] + cardiolipin (1-18:1, 2-18:1, 3-18:0, 4-16:1) [mitochondrial membrane] + fwd efficiency r_2689_enzyme [cytoplasm] | several | 2.3.1.23 | TAZ1 [YPR140W] | 22345606
MLCL (2-18:1, 3-18:1, 4-16:1):PC (1-16:1, 2-16:1) acyltransferase, mitochondrial membrane | monolysocardiolipin (2-18:1, 3-18:1, 4-16:1) [mitochondrial membrane] + phosphatidylcholine (1-16:1, 2-16:1) [mitochondrial membrane] + rev efficiency r_2693_enzyme [cytoplasm] <=> cardiolipin (1-16:1, 2-18:1, 3-18:1, 4-16:1) [mitochondrial membrane] + 1-acylglycerophosphocholine (16:1) [mitochondrial membrane] + fwd efficiency r_2693_enzyme [cytoplasm] | several | 2.3.1.23 | TAZ1 [YPR140W] | 22345606
MLCL (2-18:1, 3-18:1, 4-16:1):PC (1-16:1, 2-18:1) acyltransferase, mitochondrial membrane | monolysocardiolipin (2-18:1, 3-18:1, 4-16:1) [mitochondrial membrane] + phosphatidylcholine (1-16:1, 2-18:1) [mitochondrial membrane] + rev efficiency r_2697_enzyme [cytoplasm] <=> 1-acylglycerophosphocholine (16:1) [mitochondrial membrane] + cardiolipin (1-18:1, 2-18:1, 3-18:1, 4-16:1) [mitochondrial membrane] + fwd efficiency r_2697_enzyme [cytoplasm] | several | 2.3.1.23 | TAZ1 [YPR140W] | 22345606
MLCL (2-18:1, 3-16:0, 4-18:1):PC (1-16:1, 2-16:1) acyltransferase, mitochondrial membrane | monolysocardiolipin (2-18:1, 3-16:0, 4-18:1) [mitochondrial membrane] + phosphatidylcholine (1-16:1, 2-16:1) [mitochondrial membrane] + rev efficiency r_2701_enzyme [cytoplasm] <=> cardiolipin (1-16:1, 2-18:1, 3-16:0, 4-18:1) [mitochondrial membrane] + 1-acylglycerophosphocholine (16:1) [mitochondrial membrane] + fwd efficiency r_2701_enzyme [cytoplasm] | several | 2.3.1.23 | TAZ1 [YPR140W] | 22345606
MLCL (2-18:1, 3-16:0, 4-18:1):PC (1-16:1, 2-18:1) acyltransferase, mitochondrial membrane | monolysocardiolipin (2-18:1, 3-16:0, 4-18:1) [mitochondrial membrane] + phosphatidylcholine (1-16:1, 2-18:1) [mitochondrial membrane] + rev efficiency r_2705_enzyme [cytoplasm] <=> 1-acylglycerophosphocholine (16:1) [mitochondrial membrane] + cardiolipin (1-18:1, 2-18:1, 3-16:0, 4-18:1) [mitochondrial membrane] + fwd efficiency r_2705_enzyme [cytoplasm] | several | 2.3.1.23 | TAZ1 [YPR140W] | 22345606
MLCL (2-18:1, 3-16:1, 4-18:1):PC (1-16:1, 2-16:1) acyltransferase, mitochondrial membrane | monolysocardiolipin (2-18:1, 3-16:1, 4-18:1) [mitochondrial membrane] + phosphatidylcholine (1-16:1, 2-16:1) [mitochondrial membrane] + rev efficiency r_2709_enzyme [cytoplasm] <=> cardiolipin (1-16:1, 2-18:1, 3-16:1, 4-18:1) [mitochondrial membrane] + 1-acylglycerophosphocholine (16:1) [mitochondrial membrane] + fwd efficiency r_2709_enzyme [cytoplasm] | several | 2.3.1.23 | TAZ1 [YPR140W] | 22345606
MLCL (2-18:1, 3-16:1, 4-18:1):PC (1-16:1, 2-18:1) acyltransferase, mitochondrial membrane | monolysocardiolipin (2-18:1, 3-16:1, 4-18:1) [mitochondrial membrane] + phosphatidylcholine (1-16:1, 2-18:1) [mitochondrial membrane] + rev efficiency r_2713_enzyme [cytoplasm] <=> 1-acylglycerophosphocholine (16:1) [mitochondrial membrane] + cardiolipin (1-18:1, 2-18:1, 3-16:1, 4-18:1) [mitochondrial membrane] + fwd efficiency r_2713_enzyme [cytoplasm] | several | 2.3.1.23 | TAZ1 [YPR140W] | 22345606
MLCL (1-16:0, 2-16:1, 4-16:1):PC (1-16:1, 2-16:1) acyltransferase, mitochondrial membrane | monolysocardiolipin (1-16:0, 2-16:1, 4-16:1) [mitochondrial membrane] + phosphatidylcholine (1-16:1, 2-16:1) [mitochondrial membrane] + rev efficiency r_2717_enzyme [cytoplasm] <=> cardiolipin (1-16:0, 2-16:1, 3-16:1, 4-16:1) [mitochondrial membrane] + 1-acylglycerophosphocholine (16:1) [mitochondrial membrane] + fwd efficiency r_2717_enzyme [cytoplasm] | several | 2.3.1.23 | TAZ1 [YPR140W] | 22345606
MLCL (1-16:0, 2-16:1, 4-16:1):PC (1-16:1, 2-18:1) acyltransferase, mitochondrial membrane | monolysocardiolipin (1-16:0, 2-16:1, 4-16:1) [mitochondrial membrane] + phosphatidylcholine (1-16:1, 2-18:1) [mitochondrial membrane] + rev efficiency r_2721_enzyme [cytoplasm] <=> cardiolipin (1-16:0, 2-16:1, 3-18:1, 4-16:1) [mitochondrial membrane] + 1-acylglycerophosphocholine (16:1) [mitochondrial membrane] + fwd efficiency r_2721_enzyme [cytoplasm] | several | 2.3.1.23 | TAZ1 [YPR140W] | 22345606
MLCL (1-16:0, 2-16:1, 4-18:1):PC (1-16:1, 2-16:1) acyltransferase, mitochondrial membrane | monolysocardiolipin (1-16:0, 2-16:1, 4-18:1) [mitochondrial membrane] + phosphatidylcholine (1-16:1, 2-16:1) [mitochondrial membrane] + rev efficiency r_2725_enzyme [cytoplasm] <=> cardiolipin (1-16:0, 2-16:1, 3-16:1, 4-18:1) [mitochondrial membrane] + 1-acylglycerophosphocholine (16:1) [mitochondrial membrane] + fwd efficiency r_2725_enzyme [cytoplasm] | several | 2.3.1.23 | TAZ1 [YPR140W] | 22345606
MLCL (1-16:0, 2-16:1, 4-18:1):PC (1-16:1, 2-18:1) acyltransferase, mitochondrial membrane | monolysocardiolipin (1-16:0, 2-16:1, 4-18:1) [mitochondrial membrane] + phosphatidylcholine (1-16:1, 2-18:1) [mitochondrial membrane] + rev efficiency r_2729_enzyme [cytoplasm] <=> 1-acylglycerophosphocholine (16:1) [mitochondrial membrane] + cardiolipin (1-16:0, 2-16:1, 3-18:1, 4-18:1) [mitochondrial membrane] + fwd efficiency r_2729_enzyme [cytoplasm] | several | 2.3.1.23 | TAZ1 [YPR140W] | 22345606
MLCL (1-16:1, 2-16:1, 4-16:1):PC (1-16:1, 2-16:1) acyltransferase, mitochondrial membrane | monolysocardiolipin (1-16:1, 2-16:1, 4-16:1) [mitochondrial membrane] + phosphatidylcholine (1-16:1, 2-16:1) [mitochondrial membrane] + rev efficiency r_2733_enzyme [cytoplasm] <=> cardiolipin (1-16:1, 2-16:1, 3-16:1, 4-16:1) [mitochondrial membrane] + 1-acylglycerophosphocholine (16:1) [mitochondrial membrane] + fwd efficiency r_2733_enzyme [cytoplasm] | several | 2.3.1.23 | TAZ1 [YPR140W] | 22345606
MLCL (1-16:1, 2-16:1, 4-16:1):PC (1-16:1, 2-18:1) acyltransferase, mitochondrial membrane | monolysocardiolipin (1-16:1, 2-16:1, 4-16:1) [mitochondrial membrane] + phosphatidylcholine (1-16:1, 2-18:1) [mitochondrial membrane] + rev efficiency r_2737_enzyme [cytoplasm] <=> cardiolipin (1-16:1, 2-16:1, 3-18:1, 4-16:1) [mitochondrial membrane] + 1-acylglycerophosphocholine (16:1) [mitochondrial membrane] + fwd efficiency r_2737_enzyme [cytoplasm] | several | 2.3.1.23 | TAZ1 [YPR140W] | 22345606
MLCL (1-16:1, 2-16:1, 4-18:1):PC (1-16:1, 2-16:1) acyltransferase, mitochondrial membrane | monolysocardiolipin (1-16:1, 2-16:1, 4-18:1) [mitochondrial membrane] + phosphatidylcholine (1-16:1, 2-16:1) [mitochondrial membrane] + rev efficiency r_2741_enzyme [cytoplasm] <=> cardiolipin (1-16:1, 2-16:1, 3-16:1, 4-18:1) [mitochondrial membrane] + 1-acylglycerophosphocholine (16:1) [mitochondrial membrane] + fwd efficiency r_2741_enzyme [cytoplasm] | several | 2.3.1.23 | TAZ1 [YPR140W] | 22345606
MLCL (1-16:1, 2-16:1, 4-18:1):PC (1-16:1, 2-18:1) acyltransferase, mitochondrial membrane | monolysocardiolipin (1-16:1, 2-16:1, 4-18:1) [mitochondrial membrane] + phosphatidylcholine (1-16:1, 2-18:1) [mitochondrial membrane] + rev efficiency r_2745_enzyme [cytoplasm] <=> 1-acylglycerophosphocholine (16:1) [mitochondrial membrane] + cardiolipin (1-16:1, 2-16:1, 3-18:1, 4-18:1) [mitochondrial membrane] + fwd efficiency r_2745_enzyme [cytoplasm] | several | 2.3.1.23 | TAZ1 [YPR140W] | 22345606
MLCL (1-18:0, 2-16:1, 4-16:1):PC (1-16:1, 2-16:1) acyltransferase, mitochondrial membrane | monolysocardiolipin (1-18:0, 2-16:1, 4-16:1) [mitochondrial membrane] + phosphatidylcholine (1-16:1, 2-16:1) [mitochondrial membrane] + rev efficiency r_2749_enzyme [cytoplasm] <=> cardiolipin (1-18:0, 2-16:1, 3-16:1, 4-16:1) [mitochondrial membrane] + 1-acylglycerophosphocholine (16:1) [mitochondrial membrane] + fwd efficiency r_2749_enzyme [cytoplasm] | several | 2.3.1.23 | TAZ1 [YPR140W] | 22345606
MLCL (1-18:0, 2-16:1, 4-16:1):PC (1-16:1, 2-18:1) acyltransferase, mitochondrial membrane | monolysocardiolipin (1-18:0, 2-16:1, 4-16:1) [mitochondrial membrane] + phosphatidylcholine (1-16:1, 2-18:1) [mitochondrial membrane] + rev efficiency r_2753_enzyme [cytoplasm] <=> cardiolipin (1-18:0, 2-16:1, 3-18:1, 4-16:1) [mitochondrial membrane] + 1-acylglycerophosphocholine (16:1) [mitochondrial membrane] + fwd efficiency r_2753_enzyme [cytoplasm] | several | 2.3.1.23 | TAZ1 [YPR140W] | 22345606
MLCL (1-18:0, 2-16:1, 4-18:1):PC (1-16:1, 2-16:1) acyltransferase, mitochondrial membrane | monolysocardiolipin (1-18:0, 2-16:1, 4-18:1) [mitochondrial membrane] + phosphatidylcholine (1-16:1, 2-16:1) [mitochondrial membrane] + rev efficiency r_2757_enzyme [cytoplasm] <=> cardiolipin (1-18:0, 2-16:1, 3-16:1, 4-18:1) [mitochondrial membrane] + 1-acylglycerophosphocholine (16:1) [mitochondrial membrane] + fwd efficiency r_2757_enzyme [cytoplasm] | several | 2.3.1.23 | TAZ1 [YPR140W] | 22345606
MLCL (1-18:0, 2-16:1, 4-18:1):PC (1-16:1, 2-18:1) acyltransferase, mitochondrial membrane | monolysocardiolipin (1-18:0, 2-16:1, 4-18:1) [mitochondrial membrane] + phosphatidylcholine (1-16:1, 2-18:1) [mitochondrial membrane] + rev efficiency r_2761_enzyme [cytoplasm] <=> 1-acylglycerophosphocholine (16:1) [mitochondrial membrane] + cardiolipin (1-18:0, 2-16:1, 3-18:1, 4-18:1) [mitochondrial membrane] + fwd efficiency r_2761_enzyme [cytoplasm] | several | 2.3.1.23 | TAZ1 [YPR140W] | 22345606
MLCL (1-18:1, 2-16:1, 4-16:1):PC (1-16:1, 2-16:1) acyltransferase, mitochondrial membrane | monolysocardiolipin (1-18:1, 2-16:1, 4-16:1) [mitochondrial membrane] + phosphatidylcholine (1-16:1, 2-16:1) [mitochondrial membrane] + rev efficiency r_2765_enzyme [cytoplasm] <=> cardiolipin (1-18:1, 2-16:1, 3-16:1, 4-16:1) [mitochondrial membrane] + 1-acylglycerophosphocholine (16:1) [mitochondrial membrane] + fwd efficiency r_2765_enzyme [cytoplasm] | several | 2.3.1.23 | TAZ1 [YPR140W] | 22345606
MLCL (1-18:1, 2-16:1, 4-16:1):PC (1-16:1, 2-18:1) acyltransferase, mitochondrial membrane | monolysocardiolipin (1-18:1, 2-16:1, 4-16:1) [mitochondrial membrane] + phosphatidylcholine (1-16:1, 2-18:1) [mitochondrial membrane] + rev efficiency r_2769_enzyme [cytoplasm] <=> cardiolipin (1-18:1, 2-16:1, 3-18:1, 4-16:1) [mitochondrial membrane] + 1-acylglycerophosphocholine (16:1) [mitochondrial membrane] + fwd efficiency r_2769_enzyme [cytoplasm] | several | 2.3.1.23 | TAZ1 [YPR140W] | 22345606
MLCL (1-18:1, 2-16:1, 4-18:1):PC (1-16:1, 2-16:1) acyltransferase, mitochondrial membrane | monolysocardiolipin (1-18:1, 2-16:1, 4-18:1) [mitochondrial membrane] + phosphatidylcholine (1-16:1, 2-16:1) [mitochondrial membrane] + rev efficiency r_2773_enzyme [cytoplasm] <=> cardiolipin (1-18:1, 2-16:1, 3-16:1, 4-18:1) [mitochondrial membrane] + 1-acylglycerophosphocholine (16:1) [mitochondrial membrane] + fwd efficiency r_2773_enzyme [cytoplasm] | several | 2.3.1.23 | TAZ1 [YPR140W] | 22345606
MLCL (1-18:1, 2-16:1, 4-18:1):PC (1-16:1, 2-18:1) acyltransferase, mitochondrial membrane | monolysocardiolipin (1-18:1, 2-16:1, 4-18:1) [mitochondrial membrane] + phosphatidylcholine (1-16:1, 2-18:1) [mitochondrial membrane] + rev efficiency r_2777_enzyme [cytoplasm] <=> 1-acylglycerophosphocholine (16:1) [mitochondrial membrane] + cardiolipin (1-18:1, 2-16:1, 3-18:1, 4-18:1) [mitochondrial membrane] + fwd efficiency r_2777_enzyme [cytoplasm] | several | 2.3.1.23 | TAZ1 [YPR140W] | 22345606
MLCL (1-16:0, 2-18:1, 4-16:1):PC (1-16:1, 2-16:1) acyltransferase, mitochondrial membrane | monolysocardiolipin (1-16:0, 2-18:1, 4-16:1) [mitochondrial membrane] + phosphatidylcholine (1-16:1, 2-16:1) [mitochondrial membrane] + rev efficiency r_2781_enzyme [cytoplasm] <=> cardiolipin (1-16:0, 2-18:1, 3-16:1, 4-16:1) [mitochondrial membrane] + 1-acylglycerophosphocholine (16:1) [mitochondrial membrane] + fwd efficiency r_2781_enzyme [cytoplasm] | several | 2.3.1.23 | TAZ1 [YPR140W] | 22345606
MLCL (1-16:0, 2-18:1, 4-16:1):PC (1-16:1, 2-18:1) acyltransferase, mitochondrial membrane | monolysocardiolipin (1-16:0, 2-18:1, 4-16:1) [mitochondrial membrane] + phosphatidylcholine (1-16:1, 2-18:1) [mitochondrial membrane] + rev efficiency r_2785_enzyme [cytoplasm] <=> cardiolipin (1-16:0, 2-18:1, 3-18:1, 4-16:1) [mitochondrial membrane] + 1-acylglycerophosphocholine (16:1) [mitochondrial membrane] + fwd efficiency r_2785_enzyme [cytoplasm] | several | 2.3.1.23 | TAZ1 [YPR140W] | 22345606
MLCL (1-16:0, 2-18:1, 4-18:1):PC (1-16:1, 2-16:1) acyltransferase, mitochondrial membrane | monolysocardiolipin (1-16:0, 2-18:1, 4-18:1) [mitochondrial membrane] + phosphatidylcholine (1-16:1, 2-16:1) [mitochondrial membrane] + rev efficiency r_2789_enzyme [cytoplasm] <=> cardiolipin (1-16:0, 2-18:1, 3-16:1, 4-18:1) [mitochondrial membrane] + 1-acylglycerophosphocholine (16:1) [mitochondrial membrane] + fwd efficiency r_2789_enzyme [cytoplasm] | several | 2.3.1.23 | TAZ1 [YPR140W] | 22345606
MLCL (1-16:0, 2-18:1, 4-18:1):PC (1-16:1, 2-18:1) acyltransferase, mitochondrial membrane | monolysocardiolipin (1-16:0, 2-18:1, 4-18:1) [mitochondrial membrane] + phosphatidylcholine (1-16:1, 2-18:1) [mitochondrial membrane] + rev efficiency r_2793_enzyme [cytoplasm] <=> 1-acylglycerophosphocholine (16:1) [mitochondrial membrane] + cardiolipin (1-16:0, 2-18:1, 3-18:1, 4-18:1) [mitochondrial membrane] + fwd efficiency r_2793_enzyme [cytoplasm] | several | 2.3.1.23 | TAZ1 [YPR140W] | 22345606
MLCL (1-16:1, 2-18:1, 4-16:1):PC (1-16:1, 2-16:1) acyltransferase, mitochondrial membrane | monolysocardiolipin (1-16:1, 2-18:1, 4-16:1) [mitochondrial membrane] + phosphatidylcholine (1-16:1, 2-16:1) [mitochondrial membrane] + rev efficiency r_2797_enzyme [cytoplasm] <=> cardiolipin (1-16:1, 2-18:1, 3-16:1, 4-16:1) [mitochondrial membrane] + 1-acylglycerophosphocholine (16:1) [mitochondrial membrane] + fwd efficiency r_2797_enzyme [cytoplasm] | several | 2.3.1.23 | TAZ1 [YPR140W] | 22345606
MLCL (1-16:1, 2-18:1, 4-16:1):PC (1-16:1, 2-18:1) acyltransferase, mitochondrial membrane | monolysocardiolipin (1-16:1, 2-18:1, 4-16:1) [mitochondrial membrane] + phosphatidylcholine (1-16:1, 2-18:1) [mitochondrial membrane] + rev efficiency r_2801_enzyme [cytoplasm] <=> cardiolipin (1-16:1, 2-18:1, 3-18:1, 4-16:1) [mitochondrial membrane] + 1-acylglycerophosphocholine (16:1) [mitochondrial membrane] + fwd efficiency r_2801_enzyme [cytoplasm] | several | 2.3.1.23 | TAZ1 [YPR140W] | 22345606
MLCL (1-16:1, 2-18:1, 4-18:1):PC (1-16:1, 2-16:1) acyltransferase, mitochondrial membrane | monolysocardiolipin (1-16:1, 2-18:1, 4-18:1) [mitochondrial membrane] + phosphatidylcholine (1-16:1, 2-16:1) [mitochondrial membrane] + rev efficiency r_2805_enzyme [cytoplasm] <=> cardiolipin (1-16:1, 2-18:1, 3-16:1, 4-18:1) [mitochondrial membrane] + 1-acylglycerophosphocholine (16:1) [mitochondrial membrane] + fwd efficiency r_2805_enzyme [cytoplasm] | several | 2.3.1.23 | TAZ1 [YPR140W] | 22345606
lysoPC acyltransferase (1-16:1, 2-16:1), mitochondrial membrane | 1-acylglycerophosphocholine (16:1) + palmitoleoyl-CoA(4-) => phosphatidylcholine (1-16:1, 2-16:1) + CoA | mitochondrial membrane | - | - | -
lysoPC acyltransferase (1-16:1, 2-18:1), mitochondrial membrane | 1-acylglycerophosphocholine (16:1) + oleoyl-CoA => phosphatidylcholine (1-16:1, 2-18:1) + CoA | mitochondrial membrane | - | - | -
MLCL (2-18:1, 3-16:1, 4-18:1):PC (1-18:0, 2-16:1) acyltransferase, mitochondrial membrane | monolysocardiolipin (2-18:1, 3-16:1, 4-18:1) [mitochondrial membrane] + phosphatidylcholine (1-18:0, 2-16:1) [mitochondrial membrane] + rev efficiency r_2710_enzyme [cytoplasm] <=> cardiolipin (1-16:1, 2-18:1, 3-16:1, 4-18:1) [mitochondrial membrane] + 1-acylglycerophosphocholine (18:0) [mitochondrial membrane] + fwd efficiency r_2710_enzyme [cytoplasm] | several | 2.3.1.23 | TAZ1 [YPR140W] | 22345606
MLCL (2-16:1, 3-16:0, 4-16:1):PC (1-18:0, 2-16:1) acyltransferase, mitochondrial membrane | monolysocardiolipin (2-16:1, 3-16:0, 4-16:1) [mitochondrial membrane] + phosphatidylcholine (1-18:0, 2-16:1) [mitochondrial membrane] + rev efficiency r_2622_enzyme [cytoplasm] <=> cardiolipin (1-16:1, 2-16:1, 3-16:0, 4-16:1) [mitochondrial membrane] + 1-acylglycerophosphocholine (18:0) [mitochondrial membrane] + fwd efficiency r_2622_enzyme [cytoplasm] | several | 2.3.1.23 | TAZ1 [YPR140W] | 22345606
MLCL (2-16:1, 3-16:0, 4-16:1):PC (1-18:0, 2-18:1) acyltransferase, mitochondrial membrane | monolysocardiolipin (2-16:1, 3-16:0, 4-16:1) [mitochondrial membrane] + phosphatidylcholine (1-18:0, 2-18:1) [mitochondrial membrane] + rev efficiency r_2626_enzyme [cytoplasm] <=> cardiolipin (1-18:1, 2-16:1, 3-16:0, 4-16:1) [mitochondrial membrane] + 1-acylglycerophosphocholine (18:0) [mitochondrial membrane] + fwd efficiency r_2626_enzyme [cytoplasm] | several | 2.3.1.23 | TAZ1 [YPR140W] | 22345606
MLCL (2-16:1, 3-16:1, 4-16:1):PC (1-18:0, 2-16:1) acyltransferase, mitochondrial membrane | monolysocardiolipin (2-16:1, 3-16:1, 4-16:1) [mitochondrial membrane] + phosphatidylcholine (1-18:0, 2-16:1) [mitochondrial membrane] + rev efficiency r_2630_enzyme [cytoplasm] <=> cardiolipin (1-16:1, 2-16:1, 3-16:1, 4-16:1) [mitochondrial membrane] + 1-acylglycerophosphocholine (18:0) [mitochondrial membrane] + fwd efficiency r_2630_enzyme [cytoplasm] | several | 2.3.1.23 | TAZ1 [YPR140W] | 22345606
MLCL (2-16:1, 3-16:1, 4-16:1):PC (1-18:0, 2-18:1) acyltransferase, mitochondrial membrane | monolysocardiolipin (2-16:1, 3-16:1, 4-16:1) [mitochondrial membrane] + phosphatidylcholine (1-18:0, 2-18:1) [mitochondrial membrane] + rev efficiency r_2634_enzyme [cytoplasm] <=> cardiolipin (1-18:1, 2-16:1, 3-16:1, 4-16:1) [mitochondrial membrane] + 1-acylglycerophosphocholine (18:0) [mitochondrial membrane] + fwd efficiency r_2634_enzyme [cytoplasm] | several | 2.3.1.23 | TAZ1 [YPR140W] | 22345606
MLCL (2-16:1, 3-18:0, 4-16:1):PC (1-18:0, 2-16:1) acyltransferase, mitochondrial membrane | monolysocardiolipin (2-16:1, 3-18:0, 4-16:1) [mitochondrial membrane] + phosphatidylcholine (1-18:0, 2-16:1) [mitochondrial membrane] + rev efficiency r_2638_enzyme [cytoplasm] <=> cardiolipin (1-16:1, 2-16:1, 3-18:0, 4-16:1) [mitochondrial membrane] + 1-acylglycerophosphocholine (18:0) [mitochondrial membrane] + fwd efficiency r_2638_enzyme [cytoplasm] | several | 2.3.1.23 | TAZ1 [YPR140W] | 22345606
MLCL (2-16:1, 3-18:0, 4-16:1):PC (1-18:0, 2-18:1) acyltransferase, mitochondrial membrane | monolysocardiolipin (2-16:1, 3-18:0, 4-16:1) [mitochondrial membrane] + phosphatidylcholine (1-18:0, 2-18:1) [mitochondrial membrane] + rev efficiency r_2642_enzyme [cytoplasm] <=> cardiolipin (1-18:1, 2-16:1, 3-18:0, 4-16:1) [mitochondrial membrane] + 1-acylglycerophosphocholine (18:0) [mitochondrial membrane] + fwd efficiency r_2642_enzyme [cytoplasm] | several | 2.3.1.23 | TAZ1 [YPR140W] | 22345606
MLCL (2-16:1, 3-18:1, 4-16:1):PC (1-18:0, 2-16:1) acyltransferase, mitochondrial membrane | monolysocardiolipin (2-16:1, 3-18:1, 4-16:1) [mitochondrial membrane] + phosphatidylcholine (1-18:0, 2-16:1) [mitochondrial membrane] + rev efficiency r_2646_enzyme [cytoplasm] <=> cardiolipin (1-16:1, 2-16:1, 3-18:1, 4-16:1) [mitochondrial membrane] + 1-acylglycerophosphocholine (18:0) [mitochondrial membrane] + fwd efficiency r_2646_enzyme [cytoplasm] | several | 2.3.1.23 | TAZ1 [YPR140W] | 22345606
MLCL (2-16:1, 3-18:1, 4-16:1):PC (1-18:0, 2-18:1) acyltransferase, mitochondrial membrane | monolysocardiolipin (2-16:1, 3-18:1, 4-16:1) [mitochondrial membrane] + phosphatidylcholine (1-18:0, 2-18:1) [mitochondrial membrane] + rev efficiency r_2650_enzyme [cytoplasm] <=> cardiolipin (1-18:1, 2-16:1, 3-18:1, 4-16:1) [mitochondrial membrane] + 1-acylglycerophosphocholine (18:0) [mitochondrial membrane] + fwd efficiency r_2650_enzyme [cytoplasm] | several | 2.3.1.23 | TAZ1 [YPR140W] | 22345606
MLCL (2-16:1, 3-16:0, 4-18:1):PC (1-18:0, 2-16:1) acyltransferase, mitochondrial membrane | monolysocardiolipin (2-16:1, 3-16:0, 4-18:1) [mitochondrial membrane] + phosphatidylcholine (1-18:0, 2-16:1) [mitochondrial membrane] + rev efficiency r_2654_enzyme [cytoplasm] <=> cardiolipin (1-16:1, 2-16:1, 3-16:0, 4-18:1) [mitochondrial membrane] + 1-acylglycerophosphocholine (18:0) [mitochondrial membrane] + fwd efficiency r_2654_enzyme [cytoplasm] | several | 2.3.1.23 | TAZ1 [YPR140W] | 22345606
MLCL (2-16:1, 3-16:0, 4-18:1):PC (1-18:0, 2-18:1) acyltransferase, mitochondrial membrane | monolysocardiolipin (2-16:1, 3-16:0, 4-18:1) [mitochondrial membrane] + phosphatidylcholine (1-18:0, 2-18:1) [mitochondrial membrane] + rev efficiency r_2658_enzyme [cytoplasm] <=> cardiolipin (1-18:1, 2-16:1, 3-16:0, 4-18:1) [mitochondrial membrane] + 1-acylglycerophosphocholine (18:0) [mitochondrial membrane] + fwd efficiency r_2658_enzyme [cytoplasm] | several | 2.3.1.23 | TAZ1 [YPR140W] | 22345606
MLCL (2-16:1, 3-16:1, 4-18:1):PC (1-18:0, 2-16:1) acyltransferase, mitochondrial membrane | monolysocardiolipin (2-16:1, 3-16:1, 4-18:1) [mitochondrial membrane] + phosphatidylcholine (1-18:0, 2-16:1) [mitochondrial membrane] + rev efficiency r_2662_enzyme [cytoplasm] <=> cardiolipin (1-16:1, 2-16:1, 3-16:1, 4-18:1) [mitochondrial membrane] + 1-acylglycerophosphocholine (18:0) [mitochondrial membrane] + fwd efficiency r_2662_enzyme [cytoplasm] | several | 2.3.1.23 | TAZ1 [YPR140W] | 22345606
MLCL (2-16:1, 3-16:1, 4-18:1):PC (1-18:0, 2-18:1) acyltransferase, mitochondrial membrane | monolysocardiolipin (2-16:1, 3-16:1, 4-18:1) [mitochondrial membrane] + phosphatidylcholine (1-18:0, 2-18:1) [mitochondrial membrane] + rev efficiency r_2666_enzyme [cytoplasm] <=> cardiolipin (1-18:1, 2-16:1, 3-16:1, 4-18:1) [mitochondrial membrane] + 1-acylglycerophosphocholine (18:0) [mitochondrial membrane] + fwd efficiency r_2666_enzyme [cytoplasm] | several | 2.3.1.23 | TAZ1 [YPR140W] | 22345606
MLCL (2-18:1, 3-16:0, 4-16:1):PC (1-18:0, 2-16:1) acyltransferase, mitochondrial membrane | monolysocardiolipin (2-18:1, 3-16:0, 4-16:1) [mitochondrial membrane] + phosphatidylcholine (1-18:0, 2-16:1) [mitochondrial membrane] + rev efficiency r_2670_enzyme [cytoplasm] <=> cardiolipin (1-16:1, 2-18:1, 3-16:0, 4-16:1) [mitochondrial membrane] + 1-acylglycerophosphocholine (18:0) [mitochondrial membrane] + fwd efficiency r_2670_enzyme [cytoplasm] | several | 2.3.1.23 | TAZ1 [YPR140W] | 22345606
MLCL (2-18:1, 3-16:0, 4-16:1):PC (1-18:0, 2-18:1) acyltransferase, mitochondrial membrane | monolysocardiolipin (2-18:1, 3-16:0, 4-16:1) [mitochondrial membrane] + phosphatidylcholine (1-18:0, 2-18:1) [mitochondrial membrane] + rev efficiency r_2674_enzyme [cytoplasm] <=> 1-acylglycerophosphocholine (18:0) [mitochondrial membrane] + cardiolipin (1-18:1, 2-18:1, 3-16:0, 4-16:1) [mitochondrial membrane] + fwd efficiency r_2674_enzyme [cytoplasm] | several | 2.3.1.23 | TAZ1 [YPR140W] | 22345606
MLCL (2-18:1, 3-16:1, 4-16:1):PC (1-18:0, 2-16:1) acyltransferase, mitochondrial membrane | monolysocardiolipin (2-18:1, 3-16:1, 4-16:1) [mitochondrial membrane] + phosphatidylcholine (1-18:0, 2-16:1) [mitochondrial membrane] + rev efficiency r_2678_enzyme [cytoplasm] <=> cardiolipin (1-16:1, 2-18:1, 3-16:1, 4-16:1) [mitochondrial membrane] + 1-acylglycerophosphocholine (18:0) [mitochondrial membrane] + fwd efficiency r_2678_enzyme [cytoplasm] | several | 2.3.1.23 | TAZ1 [YPR140W] | 22345606
MLCL (2-18:1, 3-16:1, 4-16:1):PC (1-18:0, 2-18:1) acyltransferase, mitochondrial membrane | monolysocardiolipin (2-18:1, 3-16:1, 4-16:1) [mitochondrial membrane] + phosphatidylcholine (1-18:0, 2-18:1) [mitochondrial membrane] + rev efficiency r_2682_enzyme [cytoplasm] <=> 1-acylglycerophosphocholine (18:0) [mitochondrial membrane] + cardiolipin (1-18:1, 2-18:1, 3-16:1, 4-16:1) [mitochondrial membrane] + fwd efficiency r_2682_enzyme [cytoplasm] | several | 2.3.1.23 | TAZ1 [YPR140W] | 22345606
MLCL (2-18:1, 3-18:0, 4-16:1):PC (1-18:0, 2-16:1) acyltransferase, mitochondrial membrane | monolysocardiolipin (2-18:1, 3-18:0, 4-16:1) [mitochondrial membrane] + phosphatidylcholine (1-18:0, 2-16:1) [mitochondrial membrane] + rev efficiency r_2686_enzyme [cytoplasm] <=> cardiolipin (1-16:1, 2-18:1, 3-18:0, 4-16:1) [mitochondrial membrane] + 1-acylglycerophosphocholine (18:0) [mitochondrial membrane] + fwd efficiency r_2686_enzyme [cytoplasm] | several | 2.3.1.23 | TAZ1 [YPR140W] | 22345606
MLCL (2-18:1, 3-18:0, 4-16:1):PC (1-18:0, 2-18:1) acyltransferase, mitochondrial membrane | monolysocardiolipin (2-18:1, 3-18:0, 4-16:1) [mitochondrial membrane] + phosphatidylcholine (1-18:0, 2-18:1) [mitochondrial membrane] + rev efficiency r_2690_enzyme [cytoplasm] <=> 1-acylglycerophosphocholine (18:0) [mitochondrial membrane] + cardiolipin (1-18:1, 2-18:1, 3-18:0, 4-16:1) [mitochondrial membrane] + fwd efficiency r_2690_enzyme [cytoplasm] | several | 2.3.1.23 | TAZ1 [YPR140W] | 22345606
MLCL (2-18:1, 3-18:1, 4-16:1):PC (1-18:0, 2-16:1) acyltransferase, mitochondrial membrane | monolysocardiolipin (2-18:1, 3-18:1, 4-16:1) [mitochondrial membrane] + phosphatidylcholine (1-18:0, 2-16:1) [mitochondrial membrane] + rev efficiency r_2694_enzyme [cytoplasm] <=> cardiolipin (1-16:1, 2-18:1, 3-18:1, 4-16:1) [mitochondrial membrane] + 1-acylglycerophosphocholine (18:0) [mitochondrial membrane] + fwd efficiency r_2694_enzyme [cytoplasm] | several | 2.3.1.23 | TAZ1 [YPR140W] | 22345606
MLCL (2-18:1, 3-18:1, 4-16:1):PC (1-18:0, 2-18:1) acyltransferase, mitochondrial membrane | monolysocardiolipin (2-18:1, 3-18:1, 4-16:1) [mitochondrial membrane] + phosphatidylcholine (1-18:0, 2-18:1) [mitochondrial membrane] + rev efficiency r_2698_enzyme [cytoplasm] <=> 1-acylglycerophosphocholine (18:0) [mitochondrial membrane] + cardiolipin (1-18:1, 2-18:1, 3-18:1, 4-16:1) [mitochondrial membrane] + fwd efficiency r_2698_enzyme [cytoplasm] | several | 2.3.1.23 | TAZ1 [YPR140W] | 22345606
MLCL (2-18:1, 3-16:0, 4-18:1):PC (1-18:0, 2-16:1) acyltransferase, mitochondrial membrane | monolysocardiolipin (2-18:1, 3-16:0, 4-18:1) [mitochondrial membrane] + phosphatidylcholine (1-18:0, 2-16:1) [mitochondrial membrane] + rev efficiency r_2702_enzyme [cytoplasm] <=> cardiolipin (1-16:1, 2-18:1, 3-16:0, 4-18:1) [mitochondrial membrane] + 1-acylglycerophosphocholine (18:0) [mitochondrial membrane] + fwd efficiency r_2702_enzyme [cytoplasm] | several | 2.3.1.23 | TAZ1 [YPR140W] | 22345606
MLCL (2-18:1, 3-16:0, 4-18:1):PC (1-18:0, 2-18:1) acyltransferase, mitochondrial membrane | monolysocardiolipin (2-18:1, 3-16:0, 4-18:1) [mitochondrial membrane] + phosphatidylcholine (1-18:0, 2-18:1) [mitochondrial membrane] + rev efficiency r_2706_enzyme [cytoplasm] <=> 1-acylglycerophosphocholine (18:0) [mitochondrial membrane] + cardiolipin (1-18:1, 2-18:1, 3-16:0, 4-18:1) [mitochondrial membrane] + fwd efficiency r_2706_enzyme [cytoplasm] | several | 2.3.1.23 | TAZ1 [YPR140W] | 22345606
MLCL (2-18:1, 3-16:1, 4-18:1):PC (1-18:0, 2-18:1) acyltransferase, mitochondrial membrane | monolysocardiolipin (2-18:1, 3-16:1, 4-18:1) [mitochondrial membrane] + phosphatidylcholine (1-18:0, 2-18:1) [mitochondrial membrane] + rev efficiency r_2714_enzyme [cytoplasm] <=> 1-acylglycerophosphocholine (18:0) [mitochondrial membrane] + cardiolipin (1-18:1, 2-18:1, 3-16:1, 4-18:1) [mitochondrial membrane] + fwd efficiency r_2714_enzyme [cytoplasm] | several | 2.3.1.23 | TAZ1 [YPR140W] | 22345606
MLCL (1-16:0, 2-16:1, 4-16:1):PC (1-18:0, 2-16:1) acyltransferase, mitochondrial membrane | monolysocardiolipin (1-16:0, 2-16:1, 4-16:1) [mitochondrial membrane] + phosphatidylcholine (1-18:0, 2-16:1) [mitochondrial membrane] + rev efficiency r_2718_enzyme [cytoplasm] <=> cardiolipin (1-16:0, 2-16:1, 3-16:1, 4-16:1) [mitochondrial membrane] + 1-acylglycerophosphocholine (18:0) [mitochondrial membrane] + fwd efficiency r_2718_enzyme [cytoplasm] | several | 2.3.1.23 | TAZ1 [YPR140W] | 22345606
MLCL (1-16:0, 2-16:1, 4-16:1):PC (1-18:0, 2-18:1) acyltransferase, mitochondrial membrane | monolysocardiolipin (1-16:0, 2-16:1, 4-16:1) [mitochondrial membrane] + phosphatidylcholine (1-18:0, 2-18:1) [mitochondrial membrane] + rev efficiency r_2722_enzyme [cytoplasm] <=> cardiolipin (1-16:0, 2-16:1, 3-18:1, 4-16:1) [mitochondrial membrane] + 1-acylglycerophosphocholine (18:0) [mitochondrial membrane] + fwd efficiency r_2722_enzyme [cytoplasm] | several | 2.3.1.23 | TAZ1 [YPR140W] | 22345606
MLCL (1-16:0, 2-16:1, 4-18:1):PC (1-18:0, 2-16:1) acyltransferase, mitochondrial membrane | monolysocardiolipin (1-16:0, 2-16:1, 4-18:1) [mitochondrial membrane] + phosphatidylcholine (1-18:0, 2-16:1) [mitochondrial membrane] + rev efficiency r_2726_enzyme [cytoplasm] <=> cardiolipin (1-16:0, 2-16:1, 3-16:1, 4-18:1) [mitochondrial membrane] + 1-acylglycerophosphocholine (18:0) [mitochondrial membrane] + fwd efficiency r_2726_enzyme [cytoplasm] | several | 2.3.1.23 | TAZ1 [YPR140W] | 22345606
MLCL (1-16:0, 2-16:1, 4-18:1):PC (1-18:0, 2-18:1) acyltransferase, mitochondrial membrane | monolysocardiolipin (1-16:0, 2-16:1, 4-18:1) [mitochondrial membrane] + phosphatidylcholine (1-18:0, 2-18:1) [mitochondrial membrane] + rev efficiency r_2730_enzyme [cytoplasm] <=> 1-acylglycerophosphocholine (18:0) [mitochondrial membrane] + cardiolipin (1-16:0, 2-16:1, 3-18:1, 4-18:1) [mitochondrial membrane] + fwd efficiency r_2730_enzyme [cytoplasm] | several | 2.3.1.23 | TAZ1 [YPR140W] | 22345606
MLCL (1-16:1, 2-16:1, 4-16:1):PC (1-18:0, 2-16:1) acyltransferase, mitochondrial membrane | monolysocardiolipin (1-16:1, 2-16:1, 4-16:1) [mitochondrial membrane] + phosphatidylcholine (1-18:0, 2-16:1) [mitochondrial membrane] + rev efficiency r_2734_enzyme [cytoplasm] <=> cardiolipin (1-16:1, 2-16:1, 3-16:1, 4-16:1) [mitochondrial membrane] + 1-acylglycerophosphocholine (18:0) [mitochondrial membrane] + fwd efficiency r_2734_enzyme [cytoplasm] | several | 2.3.1.23 | TAZ1 [YPR140W] | 22345606
MLCL (1-16:1, 2-16:1, 4-16:1):PC (1-18:0, 2-18:1) acyltransferase, mitochondrial membrane | monolysocardiolipin (1-16:1, 2-16:1, 4-16:1) [mitochondrial membrane] + phosphatidylcholine (1-18:0, 2-18:1) [mitochondrial membrane] + rev efficiency r_2738_enzyme [cytoplasm] <=> cardiolipin (1-16:1, 2-16:1, 3-18:1, 4-16:1) [mitochondrial membrane] + 1-acylglycerophosphocholine (18:0) [mitochondrial membrane] + fwd efficiency r_2738_enzyme [cytoplasm] | several | 2.3.1.23 | TAZ1 [YPR140W] | 22345606
MLCL (1-16:1, 2-16:1, 4-18:1):PC (1-18:0, 2-16:1) acyltransferase, mitochondrial membrane | monolysocardiolipin (1-16:1, 2-16:1, 4-18:1) [mitochondrial membrane] + phosphatidylcholine (1-18:0, 2-16:1) [mitochondrial membrane] + rev efficiency r_2742_enzyme [cytoplasm] <=> cardiolipin (1-16:1, 2-16:1, 3-16:1, 4-18:1) [mitochondrial membrane] + 1-acylglycerophosphocholine (18:0) [mitochondrial membrane] + fwd efficiency r_2742_enzyme [cytoplasm] | several | 2.3.1.23 | TAZ1 [YPR140W] | 22345606
MLCL (1-16:1, 2-16:1, 4-18:1):PC (1-18:0, 2-18:1) acyltransferase, mitochondrial membrane | monolysocardiolipin (1-16:1, 2-16:1, 4-18:1) [mitochondrial membrane] + phosphatidylcholine (1-18:0, 2-18:1) [mitochondrial membrane] + rev efficiency r_2746_enzyme [cytoplasm] <=> 1-acylglycerophosphocholine (18:0) [mitochondrial membrane] + cardiolipin (1-16:1, 2-16:1, 3-18:1, 4-18:1) [mitochondrial membrane] + fwd efficiency r_2746_enzyme [cytoplasm] | several | 2.3.1.23 | TAZ1 [YPR140W] | 22345606
MLCL (1-18:0, 2-16:1, 4-16:1):PC (1-18:0, 2-16:1) acyltransferase, mitochondrial membrane | monolysocardiolipin (1-18:0, 2-16:1, 4-16:1) [mitochondrial membrane] + phosphatidylcholine (1-18:0, 2-16:1) [mitochondrial membrane] + rev efficiency r_2750_enzyme [cytoplasm] <=> cardiolipin (1-18:0, 2-16:1, 3-16:1, 4-16:1) [mitochondrial membrane] + 1-acylglycerophosphocholine (18:0) [mitochondrial membrane] + fwd efficiency r_2750_enzyme [cytoplasm] | several | 2.3.1.23 | TAZ1 [YPR140W] | 22345606
MLCL (1-18:0, 2-16:1, 4-16:1):PC (1-18:0, 2-18:1) acyltransferase, mitochondrial membrane | monolysocardiolipin (1-18:0, 2-16:1, 4-16:1) [mitochondrial membrane] + phosphatidylcholine (1-18:0, 2-18:1) [mitochondrial membrane] + rev efficiency r_2754_enzyme [cytoplasm] <=> cardiolipin (1-18:0, 2-16:1, 3-18:1, 4-16:1) [mitochondrial membrane] + 1-acylglycerophosphocholine (18:0) [mitochondrial membrane] + fwd efficiency r_2754_enzyme [cytoplasm] | several | 2.3.1.23 | TAZ1 [YPR140W] | 22345606
MLCL (1-18:0, 2-16:1, 4-18:1):PC (1-18:0, 2-16:1) acyltransferase, mitochondrial membrane | monolysocardiolipin (1-18:0, 2-16:1, 4-18:1) [mitochondrial membrane] + phosphatidylcholine (1-18:0, 2-16:1) [mitochondrial membrane] + rev efficiency r_2758_enzyme [cytoplasm] <=> cardiolipin (1-18:0, 2-16:1, 3-16:1, 4-18:1) [mitochondrial membrane] + 1-acylglycerophosphocholine (18:0) [mitochondrial membrane] + fwd efficiency r_2758_enzyme [cytoplasm] | several | 2.3.1.23 | TAZ1 [YPR140W] | 22345606

Subsystem: Glycerophospholipid metabolism